One subsystem of 91891.57 (emmamglass/PATHGENN), a genome-scale metabolic model of Legionella pneumophila subsp. pneumophila: 8 reactions and 10 genes.
The model file names no subsystems; reactions are grouped by the subsystem or pathway that their identifiers have in BiGG, VMH, KEGG or MetaCyc, so a group may be only a fragment of its pathway.
Gene identifiers with a prefix, such as lpo:LPO_0479, appear to be sequence matches in KEGG and can belong to other species.

1. Hexokinase, EC 2.7.1.1, 2.7.1.2
   ATP + D-Glucose ⇌ ADP + H+ + D-glucose-6-phosphate  (cytosol)
   Genes: lpo:LPO_0479

2. Dttp:Alpha-D-Glucose-1-Phosphate Thymidylyltransferase, EC 2.7.7.24
   Glucose-1-phosphate + TTP ⇌ PPi + dTDPglucose  (cytosol)
   Genes: xyl:ET495_09035 or lph:LPV_0886

3. Dtdp-Glucose 4,6-Dehydratase, EC 4.2.1.46
   dTDPglucose → H2O + dTDP-4-oxo-6-deoxy-D-glucose  (cytosol)
   Genes: lpn:lpg0758 or aii:E4K63_02220

4. dTDP-4-dehydro-6-deoxy-D-glucose 3,5-epimerase, EC 5.1.3.13
   dTDP-4-oxo-6-deoxy-D-glucose ⇌ dTDP-4-oxo-L-rhamnose  (cytosol)
   Genes: lpn:lpg0756

5. Dtdp-4-Dehydrorhamnose Reductase, EC 1.1.1.133
   NADPH + H+ + dTDP-4-oxo-L-rhamnose ⇌ dTDP-rhamnose + NADP  (cytosol)
   Genes: lpn:lpg0757

6. Myo-Inositol-1(Or 4)-Monophosphatase, EC 3.1.3.25
   H2O + Inositol 3-phosphate → Phosphate + L-Inositol  (cytosol)
   Genes: lpn:lpg1748

7. myo-Inositol:NAD+ 2-oxidoreductase, EC 1.1.1.18
   L-Inositol + NAD ⇌ 2-Inosose + NADH + H+  (cytosol)
   Genes: lpc:LPC_1082

8. ATP:streptomycin 6-phosphotransferase, EC 2.7.1.72
   Streptomycin + ATP ⇌ Streptomycin 6-phosphate + ADP + H+  (cytosol)
   Genes: cbd:CBUD_1665

Subsystem: Streptomycin biosynthesis